One subsystem of SGB_021 (petemeng/metagenomics-best-practices), a genome-scale metabolic model of an organism or community that the file does not name: 6 reactions and 2 genes.

1. Dodecanoyl-[acyl-carrier-protein] hydrolase, EC 3.1.2.21
   H2O + Dodecanoyl-ACP => H+ + ACP + ddca  (cytosol)
   Genes: SGB_021__k141_18055_18 or SGB_021__k141_29834_11

2. fatty-acyl-ACP hydrolase, EC 3.1.2.14
   H2O + Decanoyl-ACP => H+ + ACP + Decanoate  (cytosol)

3. fatty-acyl-ACP hydrolase, EC 3.1.2.14
   H2O + Myristoyl-ACP => H+ + ACP + Myristic acid  (cytosol)

4. fatty-acyl-ACP hydrolase, EC 3.1.2.14
   H2O + Octanoyl-ACP => H+ + ACP + octanoate  (cytosol)

5. fatty-acyl-ACP hydrolase, EC 3.1.2.14
   H2O + Octadecanoyl-ACP => H+ + ACP + ocdca  (cytosol)

6. RXN-9548, EC 3.1.2.14
   H2O + Stearoyl-[acyl-carrier protein] => H+ + ACP + ocdca  (cytosol)

Subsystem: mycobacterial sulfolipid biosynthesis